Lightreactions in an organism or community that the file does not name (part 31 of 60)
Subsystem of Model Exported from COBRA Toolbox (emilpaulitz/PCM), a genome-scale metabolic model of an organism or community that the file does not name. It holds 1530 reactions and 107 genes.

857. photosystem II, EC 1.10.3.9
   2 H2O, water [chloroplast] + 4 H+, proton [chloroplast] + 4 Photon [chloroplast] + 2 Plastoquinone-9 [chloroplast] + 0.00851752 prot_G00277 [chloroplast] + 0.00847227 prot_G00279 [chloroplast] + 0.0043989 prot_G00287 [chloroplast] + 0.00585607 prot_G00307 [chloroplast] + 0.00411388 prot_G00566 [chloroplast] + 0.00354605 prot_G00567 [chloroplast] + 0.00334461 prot_G00915 [chloroplast] + 0.00721216 prot_G01119 [chloroplast] + 0.0106272 prot_G01304 [chloroplast] + 0.0170967 prot_G01589 [chloroplast] + 0.011025 prot_G01648 [chloroplast] + 0.00340117 prot_G01683 [chloroplast] + 0.0266649 prot_G01705 [chloroplast] + 0.0114665 prot_G01724 [chloroplast] + 0.00342562 prot_P56779 [chloroplast] + 0.00150243 prot_P56781 [chloroplast] + 0.0025454 prot_P56782 [chloroplast] + 0.00239724 prot_P56790 [chloroplast] + 0.00163125 prot_P60129 [chloroplast] + 0.00139477 prot_P61839 [chloroplast] + 0.00161446 prot_P62095 [chloroplast] + 0.00152104 prot_P62100 [chloroplast] + 0.00138054 prot_P62109 [chloroplast] + 0.00172321 prot_P62113 [chloroplast] -> O2, oxygen [chloroplast] + 4 H+, proton [thylakoidLumen] + 2 Plastoquinol-9 [chloroplast]
   Genes: ATTaz_0_CG10190 and ATTaz_0_CG10310 and ATTaz_0_CG10360 and ATTaz_0_CG10700 and ATTaz_0_CG11000 and ATTaz_0_1G15460 and ATTaz_0_1G42060 and ATTaz_0_1G59500 and ATTaz_0_1G70150 and ATTaz_0_2G13910 and ATTaz_0_2G29660 and ATTaz_0_3G30370 and ATTaz_0_4G28460 and ATTaz_0_5G64940 and AtCg00070 and AtCg00080 and AtCg00220 and AtCg00300 and AtCg00550 and AtCg00560 and AtCg00570 and AtCg00580 and AtCg00690 and AtCg00700

858. photosystem II, EC 1.10.3.9
   2 H2O, water [chloroplast] + 4 H+, proton [chloroplast] + 4 Photon [chloroplast] + 2 Plastoquinone-9 [chloroplast] + 0.00851752 prot_G00277 [chloroplast] + 0.00847227 prot_G00279 [chloroplast] + 0.0043989 prot_G00287 [chloroplast] + 0.00585607 prot_G00307 [chloroplast] + 0.00411388 prot_G00566 [chloroplast] + 0.00354605 prot_G00567 [chloroplast] + 0.00334461 prot_G00915 [chloroplast] + 0.00721216 prot_G01119 [chloroplast] + 0.0106272 prot_G01304 [chloroplast] + 0.00340117 prot_G01583 [chloroplast] + 0.0170967 prot_G01589 [chloroplast] + 0.0118793 prot_G01703 [chloroplast] + 0.0266649 prot_G01705 [chloroplast] + 0.0114665 prot_G01724 [chloroplast] + 0.00342562 prot_P56779 [chloroplast] + 0.00150243 prot_P56781 [chloroplast] + 0.0025454 prot_P56782 [chloroplast] + 0.00239724 prot_P56790 [chloroplast] + 0.00163125 prot_P60129 [chloroplast] + 0.00139477 prot_P61839 [chloroplast] + 0.00161446 prot_P62095 [chloroplast] + 0.00152104 prot_P62100 [chloroplast] + 0.00138054 prot_P62109 [chloroplast] + 0.00172321 prot_P62113 [chloroplast] -> O2, oxygen [chloroplast] + 4 H+, proton [thylakoidLumen] + 2 Plastoquinol-9 [chloroplast]
   Genes: ATTaz_0_CG10110 and ATTaz_0_CG10310 and ATTaz_0_CG10360 and ATTaz_0_CG10700 and ATTaz_0_CG11080 and ATTaz_0_1G15460 and ATTaz_0_1G42060 and ATTaz_0_1G59500 and ATTaz_0_1G70150 and ATTaz_0_2G13910 and ATTaz_0_2G29660 and ATTaz_0_3G30370 and ATTaz_0_4G28460 and ATTaz_0_5G64940 and AtCg00070 and AtCg00080 and AtCg00220 and AtCg00300 and AtCg00550 and AtCg00560 and AtCg00570 and AtCg00580 and AtCg00690 and AtCg00700

859. photosystem II, EC 1.10.3.9
   2 H2O, water [chloroplast] + 4 H+, proton [chloroplast] + 4 Photon [chloroplast] + 2 Plastoquinone-9 [chloroplast] + 0.00851752 prot_G00277 [chloroplast] + 0.00847227 prot_G00279 [chloroplast] + 0.0043989 prot_G00287 [chloroplast] + 0.00585607 prot_G00307 [chloroplast] + 0.00411388 prot_G00566 [chloroplast] + 0.00354605 prot_G00567 [chloroplast] + 0.00334461 prot_G00915 [chloroplast] + 0.00721216 prot_G01119 [chloroplast] + 0.0106272 prot_G01304 [chloroplast] + 0.0170967 prot_G01604 [chloroplast] + 0.011025 prot_G01648 [chloroplast] + 0.00340117 prot_G01676 [chloroplast] + 0.00884852 prot_G01678 [chloroplast] + 0.0266649 prot_G01705 [chloroplast] + 0.00342562 prot_P56779 [chloroplast] + 0.00150243 prot_P56781 [chloroplast] + 0.0025454 prot_P56782 [chloroplast] + 0.00239724 prot_P56790 [chloroplast] + 0.00163125 prot_P60129 [chloroplast] + 0.00139477 prot_P61839 [chloroplast] + 0.00161446 prot_P62095 [chloroplast] + 0.00152104 prot_P62100 [chloroplast] + 0.00138054 prot_P62109 [chloroplast] + 0.00172321 prot_P62113 [chloroplast] -> O2, oxygen [chloroplast] + 4 H+, proton [thylakoidLumen] + 2 Plastoquinol-9 [chloroplast]
   Genes: ATTaz_0_CG10190 and ATTaz_0_CG10250 and ATTaz_0_CG10360 and ATTaz_0_CG10850 and ATTaz_0_CG10860 and ATTaz_0_1G15460 and ATTaz_0_1G42060 and ATTaz_0_1G59500 and ATTaz_0_1G70150 and ATTaz_0_2G13910 and ATTaz_0_2G29660 and ATTaz_0_3G30370 and ATTaz_0_4G28460 and ATTaz_0_5G64940 and AtCg00070 and AtCg00080 and AtCg00220 and AtCg00300 and AtCg00550 and AtCg00560 and AtCg00570 and AtCg00580 and AtCg00690 and AtCg00700

860. photosystem II, EC 1.10.3.9
   2 H2O, water [chloroplast] + 4 H+, proton [chloroplast] + 4 Photon [chloroplast] + 2 Plastoquinone-9 [chloroplast] + 0.00851752 prot_G00277 [chloroplast] + 0.00847227 prot_G00279 [chloroplast] + 0.0043989 prot_G00287 [chloroplast] + 0.00585607 prot_G00307 [chloroplast] + 0.00411388 prot_G00566 [chloroplast] + 0.00354605 prot_G00567 [chloroplast] + 0.00334461 prot_G00915 [chloroplast] + 0.00721216 prot_G01119 [chloroplast] + 0.0106272 prot_G01304 [chloroplast] + 0.0118793 prot_G01641 [chloroplast] + 0.00340117 prot_G01676 [chloroplast] + 0.00884852 prot_G01678 [chloroplast] + 0.0266649 prot_G01705 [chloroplast] + 0.0170967 prot_G01706 [chloroplast] + 0.00342562 prot_P56779 [chloroplast] + 0.00150243 prot_P56781 [chloroplast] + 0.0025454 prot_P56782 [chloroplast] + 0.00239724 prot_P56790 [chloroplast] + 0.00163125 prot_P60129 [chloroplast] + 0.00139477 prot_P61839 [chloroplast] + 0.00161446 prot_P62095 [chloroplast] + 0.00152104 prot_P62100 [chloroplast] + 0.00138054 prot_P62109 [chloroplast] + 0.00172321 prot_P62113 [chloroplast] -> O2, oxygen [chloroplast] + 4 H+, proton [thylakoidLumen] + 2 Plastoquinol-9 [chloroplast]
   Genes: ATTaz_0_CG10050 and ATTaz_0_CG10250 and ATTaz_0_CG10360 and ATTaz_0_CG10860 and ATTaz_0_CG10990 and ATTaz_0_1G15460 and ATTaz_0_1G42060 and ATTaz_0_1G59500 and ATTaz_0_1G70150 and ATTaz_0_2G13910 and ATTaz_0_2G29660 and ATTaz_0_3G30370 and ATTaz_0_4G28460 and ATTaz_0_5G64940 and AtCg00070 and AtCg00080 and AtCg00220 and AtCg00300 and AtCg00550 and AtCg00560 and AtCg00570 and AtCg00580 and AtCg00690 and AtCg00700

861. photosystem II, EC 1.10.3.9
   2 H2O, water [chloroplast] + 4 H+, proton [chloroplast] + 4 Photon [chloroplast] + 2 Plastoquinone-9 [chloroplast] + 0.00851752 prot_G00277 [chloroplast] + 0.00847227 prot_G00279 [chloroplast] + 0.0043989 prot_G00287 [chloroplast] + 0.00585607 prot_G00307 [chloroplast] + 0.00411388 prot_G00566 [chloroplast] + 0.00354605 prot_G00567 [chloroplast] + 0.00334461 prot_G00915 [chloroplast] + 0.00721216 prot_G01119 [chloroplast] + 0.0106272 prot_G01304 [chloroplast] + 0.0170967 prot_G01604 [chloroplast] + 0.0118793 prot_G01641 [chloroplast] + 0.00884852 prot_G01678 [chloroplast] + 0.00340117 prot_G01683 [chloroplast] + 0.0266649 prot_G01705 [chloroplast] + 0.00342562 prot_P56779 [chloroplast] + 0.00150243 prot_P56781 [chloroplast] + 0.0025454 prot_P56782 [chloroplast] + 0.00239724 prot_P56790 [chloroplast] + 0.00163125 prot_P60129 [chloroplast] + 0.00139477 prot_P61839 [chloroplast] + 0.00161446 prot_P62095 [chloroplast] + 0.00152104 prot_P62100 [chloroplast] + 0.00138054 prot_P62109 [chloroplast] + 0.00172321 prot_P62113 [chloroplast] -> O2, oxygen [chloroplast] + 4 H+, proton [thylakoidLumen] + 2 Plastoquinol-9 [chloroplast]
   Genes: ATTaz_0_CG10050 and ATTaz_0_CG10250 and ATTaz_0_CG10360 and ATTaz_0_CG10850 and ATTaz_0_CG11000 and ATTaz_0_1G15460 and ATTaz_0_1G42060 and ATTaz_0_1G59500 and ATTaz_0_1G70150 and ATTaz_0_2G13910 and ATTaz_0_2G29660 and ATTaz_0_3G30370 and ATTaz_0_4G28460 and ATTaz_0_5G64940 and AtCg00070 and AtCg00080 and AtCg00220 and AtCg00300 and AtCg00550 and AtCg00560 and AtCg00570 and AtCg00580 and AtCg00690 and AtCg00700

862. photosystem II, EC 1.10.3.9
   2 H2O, water [chloroplast] + 4 H+, proton [chloroplast] + 4 Photon [chloroplast] + 2 Plastoquinone-9 [chloroplast] + 0.00851752 prot_G00277 [chloroplast] + 0.00847227 prot_G00279 [chloroplast] + 0.0043989 prot_G00287 [chloroplast] + 0.00585607 prot_G00307 [chloroplast] + 0.00411388 prot_G00566 [chloroplast] + 0.00354605 prot_G00567 [chloroplast] + 0.00334461 prot_G00915 [chloroplast] + 0.00721216 prot_G01119 [chloroplast] + 0.0106272 prot_G01304 [chloroplast] + 0.00340117 prot_G01583 [chloroplast] + 0.0170967 prot_G01597 [chloroplast] + 0.011025 prot_G01648 [chloroplast] + 0.0266649 prot_G01705 [chloroplast] + 0.0114665 prot_G01724 [chloroplast] + 0.00342562 prot_P56779 [chloroplast] + 0.00150243 prot_P56781 [chloroplast] + 0.0025454 prot_P56782 [chloroplast] + 0.00239724 prot_P56790 [chloroplast] + 0.00163125 prot_P60129 [chloroplast] + 0.00139477 prot_P61839 [chloroplast] + 0.00161446 prot_P62095 [chloroplast] + 0.00152104 prot_P62100 [chloroplast] + 0.00138054 prot_P62109 [chloroplast] + 0.00172321 prot_P62113 [chloroplast] -> O2, oxygen [chloroplast] + 4 H+, proton [thylakoidLumen] + 2 Plastoquinol-9 [chloroplast]
   Genes: ATTaz_0_CG10190 and ATTaz_0_CG10310 and ATTaz_0_CG10360 and ATTaz_0_CG10560 and ATTaz_0_CG11080 and ATTaz_0_1G15460 and ATTaz_0_1G42060 and ATTaz_0_1G59500 and ATTaz_0_1G70150 and ATTaz_0_2G13910 and ATTaz_0_2G29660 and ATTaz_0_3G30370 and ATTaz_0_4G28460 and ATTaz_0_5G64940 and AtCg00070 and AtCg00080 and AtCg00220 and AtCg00300 and AtCg00550 and AtCg00560 and AtCg00570 and AtCg00580 and AtCg00690 and AtCg00700

863. photosystem II, EC 1.10.3.9
   2 H2O, water [chloroplast] + 4 H+, proton [chloroplast] + 4 Photon [chloroplast] + 2 Plastoquinone-9 [chloroplast] + 0.00851752 prot_G00277 [chloroplast] + 0.00847227 prot_G00279 [chloroplast] + 0.0043989 prot_G00287 [chloroplast] + 0.00585607 prot_G00307 [chloroplast] + 0.00411388 prot_G00566 [chloroplast] + 0.00354605 prot_G00567 [chloroplast] + 0.00334461 prot_G00915 [chloroplast] + 0.00721216 prot_G01119 [chloroplast] + 0.0106272 prot_G01304 [chloroplast] + 0.00340117 prot_G01626 [chloroplast] + 0.011025 prot_G01648 [chloroplast] + 0.00884852 prot_G01678 [chloroplast] + 0.0266649 prot_G01705 [chloroplast] + 0.0170967 prot_G01706 [chloroplast] + 0.00342562 prot_P56779 [chloroplast] + 0.00150243 prot_P56781 [chloroplast] + 0.0025454 prot_P56782 [chloroplast] + 0.00239724 prot_P56790 [chloroplast] + 0.00163125 prot_P60129 [chloroplast] + 0.00139477 prot_P61839 [chloroplast] + 0.00161446 prot_P62095 [chloroplast] + 0.00152104 prot_P62100 [chloroplast] + 0.00138054 prot_P62109 [chloroplast] + 0.00172321 prot_P62113 [chloroplast] -> O2, oxygen [chloroplast] + 4 H+, proton [thylakoidLumen] + 2 Plastoquinol-9 [chloroplast]
   Genes: ATTaz_0_CG10190 and ATTaz_0_CG10250 and ATTaz_0_CG10360 and ATTaz_0_CG10710 and ATTaz_0_CG10990 and ATTaz_0_1G15460 and ATTaz_0_1G42060 and ATTaz_0_1G59500 and ATTaz_0_1G70150 and ATTaz_0_2G13910 and ATTaz_0_2G29660 and ATTaz_0_3G30370 and ATTaz_0_4G28460 and ATTaz_0_5G64940 and AtCg00070 and AtCg00080 and AtCg00220 and AtCg00300 and AtCg00550 and AtCg00560 and AtCg00570 and AtCg00580 and AtCg00690 and AtCg00700

864. photosystem II, EC 1.10.3.9
   2 H2O, water [chloroplast] + 4 H+, proton [chloroplast] + 4 Photon [chloroplast] + 2 Plastoquinone-9 [chloroplast] + 0.00851752 prot_G00277 [chloroplast] + 0.00847227 prot_G00279 [chloroplast] + 0.0043989 prot_G00287 [chloroplast] + 0.00585607 prot_G00307 [chloroplast] + 0.00411388 prot_G00566 [chloroplast] + 0.00354605 prot_G00567 [chloroplast] + 0.00334461 prot_G00915 [chloroplast] + 0.00721216 prot_G01119 [chloroplast] + 0.0106272 prot_G01304 [chloroplast] + 0.0170967 prot_G01589 [chloroplast] + 0.011025 prot_G01648 [chloroplast] + 0.00884852 prot_G01678 [chloroplast] + 0.00340117 prot_G01683 [chloroplast] + 0.0266649 prot_G01705 [chloroplast] + 0.00342562 prot_P56779 [chloroplast] + 0.00150243 prot_P56781 [chloroplast] + 0.0025454 prot_P56782 [chloroplast] + 0.00239724 prot_P56790 [chloroplast] + 0.00163125 prot_P60129 [chloroplast] + 0.00139477 prot_P61839 [chloroplast] + 0.00161446 prot_P62095 [chloroplast] + 0.00152104 prot_P62100 [chloroplast] + 0.00138054 prot_P62109 [chloroplast] + 0.00172321 prot_P62113 [chloroplast] -> O2, oxygen [chloroplast] + 4 H+, proton [thylakoidLumen] + 2 Plastoquinol-9 [chloroplast]
   Genes: ATTaz_0_CG10190 and ATTaz_0_CG10250 and ATTaz_0_CG10360 and ATTaz_0_CG10700 and ATTaz_0_CG11000 and ATTaz_0_1G15460 and ATTaz_0_1G42060 and ATTaz_0_1G59500 and ATTaz_0_1G70150 and ATTaz_0_2G13910 and ATTaz_0_2G29660 and ATTaz_0_3G30370 and ATTaz_0_4G28460 and ATTaz_0_5G64940 and AtCg00070 and AtCg00080 and AtCg00220 and AtCg00300 and AtCg00550 and AtCg00560 and AtCg00570 and AtCg00580 and AtCg00690 and AtCg00700

865. photosystem II, EC 1.10.3.9
   2 H2O, water [chloroplast] + 4 H+, proton [chloroplast] + 4 Photon [chloroplast] + 2 Plastoquinone-9 [chloroplast] + 0.00847227 prot_G00279 [chloroplast] + 0.0043989 prot_G00287 [chloroplast] + 0.00585607 prot_G00307 [chloroplast] + 0.00411388 prot_G00566 [chloroplast] + 0.00354605 prot_G00567 [chloroplast] + 0.00863284 prot_G00585 [chloroplast] + 0.00334461 prot_G00915 [chloroplast] + 0.00721216 prot_G01119 [chloroplast] + 0.0106272 prot_G01304 [chloroplast] + 0.0118793 prot_G01643 [chloroplast] + 0.00884852 prot_G01678 [chloroplast] + 0.00340117 prot_G01683 [chloroplast] + 0.0266649 prot_G01705 [chloroplast] + 0.0170967 prot_G01706 [chloroplast] + 0.00342562 prot_P56779 [chloroplast] + 0.00150243 prot_P56781 [chloroplast] + 0.0025454 prot_P56782 [chloroplast] + 0.00239724 prot_P56790 [chloroplast] + 0.00163125 prot_P60129 [chloroplast] + 0.00139477 prot_P61839 [chloroplast] + 0.00161446 prot_P62095 [chloroplast] + 0.00152104 prot_P62100 [chloroplast] + 0.00138054 prot_P62109 [chloroplast] + 0.00172321 prot_P62113 [chloroplast] -> O2, oxygen [chloroplast] + 4 H+, proton [thylakoidLumen] + 2 Plastoquinol-9 [chloroplast]
   Genes: ATTaz_0_CG10250 and ATTaz_0_CG10360 and ATTaz_0_CG10990 and ATTaz_0_CG11000 and ATTaz_0_CG11200 and ATTaz_0_1G42060 and ATTaz_0_1G59500 and ATTaz_0_1G70150 and ATTaz_0_2G13910 and ATTaz_0_2G29660 and ATTaz_0_2G29860 and ATTaz_0_3G30370 and ATTaz_0_4G28460 and ATTaz_0_5G64940 and AtCg00070 and AtCg00080 and AtCg00220 and AtCg00300 and AtCg00550 and AtCg00560 and AtCg00570 and AtCg00580 and AtCg00690 and AtCg00700

866. photosystem II, EC 1.10.3.9
   2 H2O, water [chloroplast] + 4 H+, proton [chloroplast] + 4 Photon [chloroplast] + 2 Plastoquinone-9 [chloroplast] + 0.00847227 prot_G00279 [chloroplast] + 0.0043989 prot_G00287 [chloroplast] + 0.00585607 prot_G00307 [chloroplast] + 0.00411388 prot_G00566 [chloroplast] + 0.00354605 prot_G00567 [chloroplast] + 0.00863284 prot_G00585 [chloroplast] + 0.00334461 prot_G00915 [chloroplast] + 0.00721216 prot_G01119 [chloroplast] + 0.0106272 prot_G01304 [chloroplast] + 0.00340117 prot_G01583 [chloroplast] + 0.011025 prot_G01648 [chloroplast] + 0.0266649 prot_G01705 [chloroplast] + 0.0170967 prot_G01706 [chloroplast] + 0.0114665 prot_G01724 [chloroplast] + 0.00342562 prot_P56779 [chloroplast] + 0.00150243 prot_P56781 [chloroplast] + 0.0025454 prot_P56782 [chloroplast] + 0.00239724 prot_P56790 [chloroplast] + 0.00163125 prot_P60129 [chloroplast] + 0.00139477 prot_P61839 [chloroplast] + 0.00161446 prot_P62095 [chloroplast] + 0.00152104 prot_P62100 [chloroplast] + 0.00138054 prot_P62109 [chloroplast] + 0.00172321 prot_P62113 [chloroplast] -> O2, oxygen [chloroplast] + 4 H+, proton [thylakoidLumen] + 2 Plastoquinol-9 [chloroplast]
   Genes: ATTaz_0_CG10190 and ATTaz_0_CG10310 and ATTaz_0_CG10360 and ATTaz_0_CG10990 and ATTaz_0_CG11080 and ATTaz_0_1G42060 and ATTaz_0_1G59500 and ATTaz_0_1G70150 and ATTaz_0_2G13910 and ATTaz_0_2G29660 and ATTaz_0_2G29860 and ATTaz_0_3G30370 and ATTaz_0_4G28460 and ATTaz_0_5G64940 and AtCg00070 and AtCg00080 and AtCg00220 and AtCg00300 and AtCg00550 and AtCg00560 and AtCg00570 and AtCg00580 and AtCg00690 and AtCg00700

867. photosystem II, EC 1.10.3.9
   2 H2O, water [chloroplast] + 4 H+, proton [chloroplast] + 4 Photon [chloroplast] + 2 Plastoquinone-9 [chloroplast] + 0.00851752 prot_G00277 [chloroplast] + 0.00847227 prot_G00279 [chloroplast] + 0.0043989 prot_G00287 [chloroplast] + 0.00585607 prot_G00307 [chloroplast] + 0.00411388 prot_G00566 [chloroplast] + 0.00354605 prot_G00567 [chloroplast] + 0.00334461 prot_G00915 [chloroplast] + 0.00721216 prot_G01119 [chloroplast] + 0.0106272 prot_G01304 [chloroplast] + 0.00340117 prot_G01583 [chloroplast] + 0.0170967 prot_G01589 [chloroplast] + 0.00884852 prot_G01678 [chloroplast] + 0.0118793 prot_G01703 [chloroplast] + 0.0266649 prot_G01705 [chloroplast] + 0.00342562 prot_P56779 [chloroplast] + 0.00150243 prot_P56781 [chloroplast] + 0.0025454 prot_P56782 [chloroplast] + 0.00239724 prot_P56790 [chloroplast] + 0.00163125 prot_P60129 [chloroplast] + 0.00139477 prot_P61839 [chloroplast] + 0.00161446 prot_P62095 [chloroplast] + 0.00152104 prot_P62100 [chloroplast] + 0.00138054 prot_P62109 [chloroplast] + 0.00172321 prot_P62113 [chloroplast] -> O2, oxygen [chloroplast] + 4 H+, proton [thylakoidLumen] + 2 Plastoquinol-9 [chloroplast]
   Genes: ATTaz_0_CG10110 and ATTaz_0_CG10250 and ATTaz_0_CG10360 and ATTaz_0_CG10700 and ATTaz_0_CG11080 and ATTaz_0_1G15460 and ATTaz_0_1G42060 and ATTaz_0_1G59500 and ATTaz_0_1G70150 and ATTaz_0_2G13910 and ATTaz_0_2G29660 and ATTaz_0_3G30370 and ATTaz_0_4G28460 and ATTaz_0_5G64940 and AtCg00070 and AtCg00080 and AtCg00220 and AtCg00300 and AtCg00550 and AtCg00560 and AtCg00570 and AtCg00580 and AtCg00690 and AtCg00700

868. photosystem II, EC 1.10.3.9
   2 H2O, water [chloroplast] + 4 H+, proton [chloroplast] + 4 Photon [chloroplast] + 2 Plastoquinone-9 [chloroplast] + 0.00851752 prot_G00277 [chloroplast] + 0.00847227 prot_G00279 [chloroplast] + 0.0043989 prot_G00287 [chloroplast] + 0.00585607 prot_G00307 [chloroplast] + 0.00411388 prot_G00566 [chloroplast] + 0.00354605 prot_G00567 [chloroplast] + 0.00334461 prot_G00915 [chloroplast] + 0.00721216 prot_G01119 [chloroplast] + 0.0106272 prot_G01304 [chloroplast] + 0.00340117 prot_G01583 [chloroplast] + 0.0170967 prot_G01589 [chloroplast] + 0.0118793 prot_G01641 [chloroplast] + 0.0266649 prot_G01705 [chloroplast] + 0.0114665 prot_G01724 [chloroplast] + 0.00342562 prot_P56779 [chloroplast] + 0.00150243 prot_P56781 [chloroplast] + 0.0025454 prot_P56782 [chloroplast] + 0.00239724 prot_P56790 [chloroplast] + 0.00163125 prot_P60129 [chloroplast] + 0.00139477 prot_P61839 [chloroplast] + 0.00161446 prot_P62095 [chloroplast] + 0.00152104 prot_P62100 [chloroplast] + 0.00138054 prot_P62109 [chloroplast] + 0.00172321 prot_P62113 [chloroplast] -> O2, oxygen [chloroplast] + 4 H+, proton [thylakoidLumen] + 2 Plastoquinol-9 [chloroplast]
   Genes: ATTaz_0_CG10050 and ATTaz_0_CG10310 and ATTaz_0_CG10360 and ATTaz_0_CG10700 and ATTaz_0_CG11080 and ATTaz_0_1G15460 and ATTaz_0_1G42060 and ATTaz_0_1G59500 and ATTaz_0_1G70150 and ATTaz_0_2G13910 and ATTaz_0_2G29660 and ATTaz_0_3G30370 and ATTaz_0_4G28460 and ATTaz_0_5G64940 and AtCg00070 and AtCg00080 and AtCg00220 and AtCg00300 and AtCg00550 and AtCg00560 and AtCg00570 and AtCg00580 and AtCg00690 and AtCg00700

869. photosystem II, EC 1.10.3.9
   2 H2O, water [chloroplast] + 4 H+, proton [chloroplast] + 4 Photon [chloroplast] + 2 Plastoquinone-9 [chloroplast] + 0.00851752 prot_G00277 [chloroplast] + 0.00847227 prot_G00279 [chloroplast] + 0.0043989 prot_G00287 [chloroplast] + 0.00585607 prot_G00307 [chloroplast] + 0.00411388 prot_G00566 [chloroplast] + 0.00354605 prot_G00567 [chloroplast] + 0.00334461 prot_G00915 [chloroplast] + 0.00721216 prot_G01119 [chloroplast] + 0.0106272 prot_G01304 [chloroplast] + 0.0170967 prot_G01604 [chloroplast] + 0.00340117 prot_G01676 [chloroplast] + 0.0118793 prot_G01703 [chloroplast] + 0.0266649 prot_G01705 [chloroplast] + 0.0114665 prot_G01724 [chloroplast] + 0.00342562 prot_P56779 [chloroplast] + 0.00150243 prot_P56781 [chloroplast] + 0.0025454 prot_P56782 [chloroplast] + 0.00239724 prot_P56790 [chloroplast] + 0.00163125 prot_P60129 [chloroplast] + 0.00139477 prot_P61839 [chloroplast] + 0.00161446 prot_P62095 [chloroplast] + 0.00152104 prot_P62100 [chloroplast] + 0.00138054 prot_P62109 [chloroplast] + 0.00172321 prot_P62113 [chloroplast] -> O2, oxygen [chloroplast] + 4 H+, proton [thylakoidLumen] + 2 Plastoquinol-9 [chloroplast]
   Genes: ATTaz_0_CG10110 and ATTaz_0_CG10310 and ATTaz_0_CG10360 and ATTaz_0_CG10850 and ATTaz_0_CG10860 and ATTaz_0_1G15460 and ATTaz_0_1G42060 and ATTaz_0_1G59500 and ATTaz_0_1G70150 and ATTaz_0_2G13910 and ATTaz_0_2G29660 and ATTaz_0_3G30370 and ATTaz_0_4G28460 and ATTaz_0_5G64940 and AtCg00070 and AtCg00080 and AtCg00220 and AtCg00300 and AtCg00550 and AtCg00560 and AtCg00570 and AtCg00580 and AtCg00690 and AtCg00700

870. photosystem II, EC 1.10.3.9
   2 H2O, water [chloroplast] + 4 H+, proton [chloroplast] + 4 Photon [chloroplast] + 2 Plastoquinone-9 [chloroplast] + 0.00851752 prot_G00277 [chloroplast] + 0.00847227 prot_G00279 [chloroplast] + 0.0043989 prot_G00287 [chloroplast] + 0.00585607 prot_G00307 [chloroplast] + 0.00411388 prot_G00566 [chloroplast] + 0.00354605 prot_G00567 [chloroplast] + 0.00334461 prot_G00915 [chloroplast] + 0.00721216 prot_G01119 [chloroplast] + 0.0106272 prot_G01304 [chloroplast] + 0.00340117 prot_G01626 [chloroplast] + 0.0118793 prot_G01703 [chloroplast] + 0.0266649 prot_G01705 [chloroplast] + 0.0170967 prot_G01706 [chloroplast] + 0.0114665 prot_G01724 [chloroplast] + 0.00342562 prot_P56779 [chloroplast] + 0.00150243 prot_P56781 [chloroplast] + 0.0025454 prot_P56782 [chloroplast] + 0.00239724 prot_P56790 [chloroplast] + 0.00163125 prot_P60129 [chloroplast] + 0.00139477 prot_P61839 [chloroplast] + 0.00161446 prot_P62095 [chloroplast] + 0.00152104 prot_P62100 [chloroplast] + 0.00138054 prot_P62109 [chloroplast] + 0.00172321 prot_P62113 [chloroplast] -> O2, oxygen [chloroplast] + 4 H+, proton [thylakoidLumen] + 2 Plastoquinol-9 [chloroplast]
   Genes: ATTaz_0_CG10110 and ATTaz_0_CG10310 and ATTaz_0_CG10360 and ATTaz_0_CG10710 and ATTaz_0_CG10990 and ATTaz_0_1G15460 and ATTaz_0_1G42060 and ATTaz_0_1G59500 and ATTaz_0_1G70150 and ATTaz_0_2G13910 and ATTaz_0_2G29660 and ATTaz_0_3G30370 and ATTaz_0_4G28460 and ATTaz_0_5G64940 and AtCg00070 and AtCg00080 and AtCg00220 and AtCg00300 and AtCg00550 and AtCg00560 and AtCg00570 and AtCg00580 and AtCg00690 and AtCg00700

871. photosystem II, EC 1.10.3.9
   2 H2O, water [chloroplast] + 4 H+, proton [chloroplast] + 4 Photon [chloroplast] + 2 Plastoquinone-9 [chloroplast] + 0.00851752 prot_G00277 [chloroplast] + 0.00847227 prot_G00279 [chloroplast] + 0.0043989 prot_G00287 [chloroplast] + 0.00585607 prot_G00307 [chloroplast] + 0.00411388 prot_G00566 [chloroplast] + 0.00354605 prot_G00567 [chloroplast] + 0.00334461 prot_G00915 [chloroplast] + 0.00721216 prot_G01119 [chloroplast] + 0.0106272 prot_G01304 [chloroplast] + 0.0170967 prot_G01589 [chloroplast] + 0.00340117 prot_G01683 [chloroplast] + 0.0118793 prot_G01703 [chloroplast] + 0.0266649 prot_G01705 [chloroplast] + 0.0114665 prot_G01724 [chloroplast] + 0.00342562 prot_P56779 [chloroplast] + 0.00150243 prot_P56781 [chloroplast] + 0.0025454 prot_P56782 [chloroplast] + 0.00239724 prot_P56790 [chloroplast] + 0.00163125 prot_P60129 [chloroplast] + 0.00139477 prot_P61839 [chloroplast] + 0.00161446 prot_P62095 [chloroplast] + 0.00152104 prot_P62100 [chloroplast] + 0.00138054 prot_P62109 [chloroplast] + 0.00172321 prot_P62113 [chloroplast] -> O2, oxygen [chloroplast] + 4 H+, proton [thylakoidLumen] + 2 Plastoquinol-9 [chloroplast]
   Genes: ATTaz_0_CG10110 and ATTaz_0_CG10310 and ATTaz_0_CG10360 and ATTaz_0_CG10700 and ATTaz_0_CG11000 and ATTaz_0_1G15460 and ATTaz_0_1G42060 and ATTaz_0_1G59500 and ATTaz_0_1G70150 and ATTaz_0_2G13910 and ATTaz_0_2G29660 and ATTaz_0_3G30370 and ATTaz_0_4G28460 and ATTaz_0_5G64940 and AtCg00070 and AtCg00080 and AtCg00220 and AtCg00300 and AtCg00550 and AtCg00560 and AtCg00570 and AtCg00580 and AtCg00690 and AtCg00700

872. photosystem II, EC 1.10.3.9
   2 H2O, water [chloroplast] + 4 H+, proton [chloroplast] + 4 Photon [chloroplast] + 2 Plastoquinone-9 [chloroplast] + 0.00851752 prot_G00277 [chloroplast] + 0.00847227 prot_G00279 [chloroplast] + 0.0043989 prot_G00287 [chloroplast] + 0.00585607 prot_G00307 [chloroplast] + 0.00411388 prot_G00566 [chloroplast] + 0.00354605 prot_G00567 [chloroplast] + 0.00334461 prot_G00915 [chloroplast] + 0.00721216 prot_G01119 [chloroplast] + 0.0106272 prot_G01304 [chloroplast] + 0.00340117 prot_G01583 [chloroplast] + 0.0170967 prot_G01597 [chloroplast] + 0.011025 prot_G01648 [chloroplast] + 0.00884852 prot_G01678 [chloroplast] + 0.0266649 prot_G01705 [chloroplast] + 0.00342562 prot_P56779 [chloroplast] + 0.00150243 prot_P56781 [chloroplast] + 0.0025454 prot_P56782 [chloroplast] + 0.00239724 prot_P56790 [chloroplast] + 0.00163125 prot_P60129 [chloroplast] + 0.00139477 prot_P61839 [chloroplast] + 0.00161446 prot_P62095 [chloroplast] + 0.00152104 prot_P62100 [chloroplast] + 0.00138054 prot_P62109 [chloroplast] + 0.00172321 prot_P62113 [chloroplast] -> O2, oxygen [chloroplast] + 4 H+, proton [thylakoidLumen] + 2 Plastoquinol-9 [chloroplast]
   Genes: ATTaz_0_CG10190 and ATTaz_0_CG10250 and ATTaz_0_CG10360 and ATTaz_0_CG10560 and ATTaz_0_CG11080 and ATTaz_0_1G15460 and ATTaz_0_1G42060 and ATTaz_0_1G59500 and ATTaz_0_1G70150 and ATTaz_0_2G13910 and ATTaz_0_2G29660 and ATTaz_0_3G30370 and ATTaz_0_4G28460 and ATTaz_0_5G64940 and AtCg00070 and AtCg00080 and AtCg00220 and AtCg00300 and AtCg00550 and AtCg00560 and AtCg00570 and AtCg00580 and AtCg00690 and AtCg00700

873. photosystem II, EC 1.10.3.9
   2 H2O, water [chloroplast] + 4 H+, proton [chloroplast] + 4 Photon [chloroplast] + 2 Plastoquinone-9 [chloroplast] + 0.00851752 prot_G00277 [chloroplast] + 0.00847227 prot_G00279 [chloroplast] + 0.0043989 prot_G00287 [chloroplast] + 0.00585607 prot_G00307 [chloroplast] + 0.00411388 prot_G00566 [chloroplast] + 0.00354605 prot_G00567 [chloroplast] + 0.00334461 prot_G00915 [chloroplast] + 0.00721216 prot_G01119 [chloroplast] + 0.0106272 prot_G01304 [chloroplast] + 0.00340117 prot_G01583 [chloroplast] + 0.0170967 prot_G01589 [chloroplast] + 0.0118793 prot_G01641 [chloroplast] + 0.00884852 prot_G01678 [chloroplast] + 0.0266649 prot_G01705 [chloroplast] + 0.00342562 prot_P56779 [chloroplast] + 0.00150243 prot_P56781 [chloroplast] + 0.0025454 prot_P56782 [chloroplast] + 0.00239724 prot_P56790 [chloroplast] + 0.00163125 prot_P60129 [chloroplast] + 0.00139477 prot_P61839 [chloroplast] + 0.00161446 prot_P62095 [chloroplast] + 0.00152104 prot_P62100 [chloroplast] + 0.00138054 prot_P62109 [chloroplast] + 0.00172321 prot_P62113 [chloroplast] -> O2, oxygen [chloroplast] + 4 H+, proton [thylakoidLumen] + 2 Plastoquinol-9 [chloroplast]
   Genes: ATTaz_0_CG10050 and ATTaz_0_CG10250 and ATTaz_0_CG10360 and ATTaz_0_CG10700 and ATTaz_0_CG11080 and ATTaz_0_1G15460 and ATTaz_0_1G42060 and ATTaz_0_1G59500 and ATTaz_0_1G70150 and ATTaz_0_2G13910 and ATTaz_0_2G29660 and ATTaz_0_3G30370 and ATTaz_0_4G28460 and ATTaz_0_5G64940 and AtCg00070 and AtCg00080 and AtCg00220 and AtCg00300 and AtCg00550 and AtCg00560 and AtCg00570 and AtCg00580 and AtCg00690 and AtCg00700

874. photosystem II, EC 1.10.3.9
   2 H2O, water [chloroplast] + 4 H+, proton [chloroplast] + 4 Photon [chloroplast] + 2 Plastoquinone-9 [chloroplast] + 0.00851752 prot_G00277 [chloroplast] + 0.00847227 prot_G00279 [chloroplast] + 0.0043989 prot_G00287 [chloroplast] + 0.00585607 prot_G00307 [chloroplast] + 0.00411388 prot_G00566 [chloroplast] + 0.00354605 prot_G00567 [chloroplast] + 0.00334461 prot_G00915 [chloroplast] + 0.00721216 prot_G01119 [chloroplast] + 0.0106272 prot_G01304 [chloroplast] + 0.0170967 prot_G01604 [chloroplast] + 0.00340117 prot_G01676 [chloroplast] + 0.00884852 prot_G01678 [chloroplast] + 0.0118793 prot_G01703 [chloroplast] + 0.0266649 prot_G01705 [chloroplast] + 0.00342562 prot_P56779 [chloroplast] + 0.00150243 prot_P56781 [chloroplast] + 0.0025454 prot_P56782 [chloroplast] + 0.00239724 prot_P56790 [chloroplast] + 0.00163125 prot_P60129 [chloroplast] + 0.00139477 prot_P61839 [chloroplast] + 0.00161446 prot_P62095 [chloroplast] + 0.00152104 prot_P62100 [chloroplast] + 0.00138054 prot_P62109 [chloroplast] + 0.00172321 prot_P62113 [chloroplast] -> O2, oxygen [chloroplast] + 4 H+, proton [thylakoidLumen] + 2 Plastoquinol-9 [chloroplast]
   Genes: ATTaz_0_CG10110 and ATTaz_0_CG10250 and ATTaz_0_CG10360 and ATTaz_0_CG10850 and ATTaz_0_CG10860 and ATTaz_0_1G15460 and ATTaz_0_1G42060 and ATTaz_0_1G59500 and ATTaz_0_1G70150 and ATTaz_0_2G13910 and ATTaz_0_2G29660 and ATTaz_0_3G30370 and ATTaz_0_4G28460 and ATTaz_0_5G64940 and AtCg00070 and AtCg00080 and AtCg00220 and AtCg00300 and AtCg00550 and AtCg00560 and AtCg00570 and AtCg00580 and AtCg00690 and AtCg00700

875. photosystem II, EC 1.10.3.9
   2 H2O, water [chloroplast] + 4 H+, proton [chloroplast] + 4 Photon [chloroplast] + 2 Plastoquinone-9 [chloroplast] + 0.00851752 prot_G00277 [chloroplast] + 0.00847227 prot_G00279 [chloroplast] + 0.0043989 prot_G00287 [chloroplast] + 0.00585607 prot_G00307 [chloroplast] + 0.00411388 prot_G00566 [chloroplast] + 0.00354605 prot_G00567 [chloroplast] + 0.00334461 prot_G00915 [chloroplast] + 0.00721216 prot_G01119 [chloroplast] + 0.0106272 prot_G01304 [chloroplast] + 0.0170967 prot_G01604 [chloroplast] + 0.0118793 prot_G01641 [chloroplast] + 0.00340117 prot_G01676 [chloroplast] + 0.0266649 prot_G01705 [chloroplast] + 0.0114665 prot_G01724 [chloroplast] + 0.00342562 prot_P56779 [chloroplast] + 0.00150243 prot_P56781 [chloroplast] + 0.0025454 prot_P56782 [chloroplast] + 0.00239724 prot_P56790 [chloroplast] + 0.00163125 prot_P60129 [chloroplast] + 0.00139477 prot_P61839 [chloroplast] + 0.00161446 prot_P62095 [chloroplast] + 0.00152104 prot_P62100 [chloroplast] + 0.00138054 prot_P62109 [chloroplast] + 0.00172321 prot_P62113 [chloroplast] -> O2, oxygen [chloroplast] + 4 H+, proton [thylakoidLumen] + 2 Plastoquinol-9 [chloroplast]
   Genes: ATTaz_0_CG10050 and ATTaz_0_CG10310 and ATTaz_0_CG10360 and ATTaz_0_CG10850 and ATTaz_0_CG10860 and ATTaz_0_1G15460 and ATTaz_0_1G42060 and ATTaz_0_1G59500 and ATTaz_0_1G70150 and ATTaz_0_2G13910 and ATTaz_0_2G29660 and ATTaz_0_3G30370 and ATTaz_0_4G28460 and ATTaz_0_5G64940 and AtCg00070 and AtCg00080 and AtCg00220 and AtCg00300 and AtCg00550 and AtCg00560 and AtCg00570 and AtCg00580 and AtCg00690 and AtCg00700

876. photosystem II, EC 1.10.3.9
   2 H2O, water [chloroplast] + 4 H+, proton [chloroplast] + 4 Photon [chloroplast] + 2 Plastoquinone-9 [chloroplast] + 0.00851752 prot_G00277 [chloroplast] + 0.00847227 prot_G00279 [chloroplast] + 0.0043989 prot_G00287 [chloroplast] + 0.00585607 prot_G00307 [chloroplast] + 0.00411388 prot_G00566 [chloroplast] + 0.00354605 prot_G00567 [chloroplast] + 0.00334461 prot_G00915 [chloroplast] + 0.00721216 prot_G01119 [chloroplast] + 0.0106272 prot_G01304 [chloroplast] + 0.0170967 prot_G01604 [chloroplast] + 0.00340117 prot_G01626 [chloroplast] + 0.011025 prot_G01648 [chloroplast] + 0.0266649 prot_G01705 [chloroplast] + 0.0114665 prot_G01724 [chloroplast] + 0.00342562 prot_P56779 [chloroplast] + 0.00150243 prot_P56781 [chloroplast] + 0.0025454 prot_P56782 [chloroplast] + 0.00239724 prot_P56790 [chloroplast] + 0.00163125 prot_P60129 [chloroplast] + 0.00139477 prot_P61839 [chloroplast] + 0.00161446 prot_P62095 [chloroplast] + 0.00152104 prot_P62100 [chloroplast] + 0.00138054 prot_P62109 [chloroplast] + 0.00172321 prot_P62113 [chloroplast] -> O2, oxygen [chloroplast] + 4 H+, proton [thylakoidLumen] + 2 Plastoquinol-9 [chloroplast]
   Genes: ATTaz_0_CG10190 and ATTaz_0_CG10310 and ATTaz_0_CG10360 and ATTaz_0_CG10710 and ATTaz_0_CG10850 and ATTaz_0_1G15460 and ATTaz_0_1G42060 and ATTaz_0_1G59500 and ATTaz_0_1G70150 and ATTaz_0_2G13910 and ATTaz_0_2G29660 and ATTaz_0_3G30370 and ATTaz_0_4G28460 and ATTaz_0_5G64940 and AtCg00070 and AtCg00080 and AtCg00220 and AtCg00300 and AtCg00550 and AtCg00560 and AtCg00570 and AtCg00580 and AtCg00690 and AtCg00700

877. photosystem II, EC 1.10.3.9
   2 H2O, water [chloroplast] + 4 H+, proton [chloroplast] + 4 Photon [chloroplast] + 2 Plastoquinone-9 [chloroplast] + 0.00847227 prot_G00279 [chloroplast] + 0.0043989 prot_G00287 [chloroplast] + 0.00585607 prot_G00307 [chloroplast] + 0.00411388 prot_G00566 [chloroplast] + 0.00354605 prot_G00567 [chloroplast] + 0.00863284 prot_G00585 [chloroplast] + 0.00334461 prot_G00915 [chloroplast] + 0.00721216 prot_G01119 [chloroplast] + 0.0106272 prot_G01304 [chloroplast] + 0.00340117 prot_G01583 [chloroplast] + 0.011025 prot_G01648 [chloroplast] + 0.00884852 prot_G01678 [chloroplast] + 0.0266649 prot_G01705 [chloroplast] + 0.0170967 prot_G01706 [chloroplast] + 0.00342562 prot_P56779 [chloroplast] + 0.00150243 prot_P56781 [chloroplast] + 0.0025454 prot_P56782 [chloroplast] + 0.00239724 prot_P56790 [chloroplast] + 0.00163125 prot_P60129 [chloroplast] + 0.00139477 prot_P61839 [chloroplast] + 0.00161446 prot_P62095 [chloroplast] + 0.00152104 prot_P62100 [chloroplast] + 0.00138054 prot_P62109 [chloroplast] + 0.00172321 prot_P62113 [chloroplast] -> O2, oxygen [chloroplast] + 4 H+, proton [thylakoidLumen] + 2 Plastoquinol-9 [chloroplast]
   Genes: ATTaz_0_CG10190 and ATTaz_0_CG10250 and ATTaz_0_CG10360 and ATTaz_0_CG10990 and ATTaz_0_CG11080 and ATTaz_0_1G42060 and ATTaz_0_1G59500 and ATTaz_0_1G70150 and ATTaz_0_2G13910 and ATTaz_0_2G29660 and ATTaz_0_2G29860 and ATTaz_0_3G30370 and ATTaz_0_4G28460 and ATTaz_0_5G64940 and AtCg00070 and AtCg00080 and AtCg00220 and AtCg00300 and AtCg00550 and AtCg00560 and AtCg00570 and AtCg00580 and AtCg00690 and AtCg00700

878. photosystem II, EC 1.10.3.9
   2 H2O, water [chloroplast] + 4 H+, proton [chloroplast] + 4 Photon [chloroplast] + 2 Plastoquinone-9 [chloroplast] + 0.00851752 prot_G00277 [chloroplast] + 0.00847227 prot_G00279 [chloroplast] + 0.0043989 prot_G00287 [chloroplast] + 0.00585607 prot_G00307 [chloroplast] + 0.00411388 prot_G00566 [chloroplast] + 0.00354605 prot_G00567 [chloroplast] + 0.00334461 prot_G00915 [chloroplast] + 0.00721216 prot_G01119 [chloroplast] + 0.0106272 prot_G01304 [chloroplast] + 0.0170967 prot_G01589 [chloroplast] + 0.011025 prot_G01648 [chloroplast] + 0.00340117 prot_G01676 [chloroplast] + 0.0266649 prot_G01705 [chloroplast] + 0.0114665 prot_G01724 [chloroplast] + 0.00342562 prot_P56779 [chloroplast] + 0.00150243 prot_P56781 [chloroplast] + 0.0025454 prot_P56782 [chloroplast] + 0.00239724 prot_P56790 [chloroplast] + 0.00163125 prot_P60129 [chloroplast] + 0.00139477 prot_P61839 [chloroplast] + 0.00161446 prot_P62095 [chloroplast] + 0.00152104 prot_P62100 [chloroplast] + 0.00138054 prot_P62109 [chloroplast] + 0.00172321 prot_P62113 [chloroplast] -> O2, oxygen [chloroplast] + 4 H+, proton [thylakoidLumen] + 2 Plastoquinol-9 [chloroplast]
   Genes: ATTaz_0_CG10190 and ATTaz_0_CG10310 and ATTaz_0_CG10360 and ATTaz_0_CG10700 and ATTaz_0_CG10860 and ATTaz_0_1G15460 and ATTaz_0_1G42060 and ATTaz_0_1G59500 and ATTaz_0_1G70150 and ATTaz_0_2G13910 and ATTaz_0_2G29660 and ATTaz_0_3G30370 and ATTaz_0_4G28460 and ATTaz_0_5G64940 and AtCg00070 and AtCg00080 and AtCg00220 and AtCg00300 and AtCg00550 and AtCg00560 and AtCg00570 and AtCg00580 and AtCg00690 and AtCg00700

879. photosystem II, EC 1.10.3.9
   2 H2O, water [chloroplast] + 4 H+, proton [chloroplast] + 4 Photon [chloroplast] + 2 Plastoquinone-9 [chloroplast] + 0.00851752 prot_G00277 [chloroplast] + 0.00847227 prot_G00279 [chloroplast] + 0.0043989 prot_G00287 [chloroplast] + 0.00585607 prot_G00307 [chloroplast] + 0.00411388 prot_G00566 [chloroplast] + 0.00354605 prot_G00567 [chloroplast] + 0.00334461 prot_G00915 [chloroplast] + 0.00721216 prot_G01119 [chloroplast] + 0.0106272 prot_G01304 [chloroplast] + 0.00340117 prot_G01624 [chloroplast] + 0.011025 prot_G01648 [chloroplast] + 0.0266649 prot_G01705 [chloroplast] + 0.0170967 prot_G01706 [chloroplast] + 0.0114665 prot_G01724 [chloroplast] + 0.00342562 prot_P56779 [chloroplast] + 0.00150243 prot_P56781 [chloroplast] + 0.0025454 prot_P56782 [chloroplast] + 0.00239724 prot_P56790 [chloroplast] + 0.00163125 prot_P60129 [chloroplast] + 0.00139477 prot_P61839 [chloroplast] + 0.00161446 prot_P62095 [chloroplast] + 0.00152104 prot_P62100 [chloroplast] + 0.00138054 prot_P62109 [chloroplast] + 0.00172321 prot_P62113 [chloroplast] -> O2, oxygen [chloroplast] + 4 H+, proton [thylakoidLumen] + 2 Plastoquinol-9 [chloroplast]
   Genes: ATTaz_0_CG10190 and ATTaz_0_CG10310 and ATTaz_0_CG10360 and ATTaz_0_CG10570 and ATTaz_0_CG10990 and ATTaz_0_1G15460 and ATTaz_0_1G42060 and ATTaz_0_1G59500 and ATTaz_0_1G70150 and ATTaz_0_2G13910 and ATTaz_0_2G29660 and ATTaz_0_3G30370 and ATTaz_0_4G28460 and ATTaz_0_5G64940 and AtCg00070 and AtCg00080 and AtCg00220 and AtCg00300 and AtCg00550 and AtCg00560 and AtCg00570 and AtCg00580 and AtCg00690 and AtCg00700